One subsystem of results_no_weight_file (opencobra/cobratoolbox), a genome-scale metabolic model of Escherichia coli str. K-12 substr. MG1655: 3 reactions.
The model file names no subsystems; reactions are grouped by the subsystem or pathway that their identifiers have in BiGG, VMH, KEGG or MetaCyc, so a group may be only a fragment of its pathway.

- Phosphate + 2-alpha-D-Glucosyl-D-glucose <-> D-Glucose + beta-D-Glucose 1-phosphate in the cytosol. 2-alpha-D-glucosyl-D-glucose:phosphate beta-D-glucosyltransferase, no gene assigned.
- Phosphate + 2-alpha-D-Glucosyl-D-glucose <-> D-Glucose + beta-D-Glucose 1-phosphate in the extracellular space. 2-alpha-D-glucosyl-D-glucose:phosphate beta-D-glucosyltransferase, no gene assigned.
- Phosphate + 2-alpha-D-Glucosyl-D-glucose <-> D-Glucose + beta-D-Glucose 1-phosphate in the periplasm. 2-alpha-D-glucosyl-D-glucose:phosphate beta-D-glucosyltransferase, no gene assigned.

Subsystem: kojibiose degradation